Pathway: Metabolic pathways - Fulvivirga lutea (part 2 of 6)
KEGG pathway fuv01100
Organism: Fulvivirga lutea (Prokaryotes > Bacteria > Bacteroidota > Fulvivirga)
Derived from the reference map by orthology, which does not show that the pathway is active here.

C5 isoprenoid biosynthesis, non-mevalonate pathway (module M00096, complete in this genome)
Step 2: 1-Deoxy-D-xylulose 5-phosphate <=> 2-C-Methyl-D-erythritol 4-phosphate. 2-C-Methyl-D-erythritol 4-phosphate + NADP+ <=> 1-Deoxy-D-xylulose 5-phosphate + NADPH + H+ (R05688, EC 1.1.1.267). Catalysed by 1-deoxy-D-xylulose-5-phosphate reductoisomerase: JR347_17995.
Step 3: 2-C-Methyl-D-erythritol 4-phosphate <=> 4-(Cytidine 5'-diphospho)-2-C-methyl-D-erythritol. 2-C-Methyl-D-erythritol 4-phosphate + CTP <=> 4-(Cytidine 5'-diphospho)-2-C-methyl-D-erythritol + Diphosphate (R05633, EC 2.7.7.60). Catalysed by 2-C-methyl-D-erythritol 4-phosphate cytidylyltransferase: JR347_16675.
Step 4: 4-(Cytidine 5'-diphospho)-2-C-methyl-D-erythritol <=> 2-Phospho-4-(cytidine 5'-diphospho)-2-C-methyl-D-erythritol. 4-(Cytidine 5'-diphospho)-2-C-methyl-D-erythritol + ATP <=> 2-Phospho-4-(cytidine 5'-diphospho)-2-C-methyl-D-erythritol + ADP (R05634, EC 2.7.1.148). Catalysed by 4-diphosphocytidyl-2-C-methyl-D-erythritol kinase: JR347_09920.
Step 5: 2-Phospho-4-(cytidine 5'-diphospho)-2-C-methyl-D-erythritol <=> 2-C-Methyl-D-erythritol 2,4-cyclodiphosphate. 2-Phospho-4-(cytidine 5'-diphospho)-2-C-methyl-D-erythritol <=> 2-C-Methyl-D-erythritol 2,4-cyclodiphosphate + CMP (R05637, EC 4.6.1.12). Catalysed by 2-C-methyl-D-erythritol 2,4-cyclodiphosphate synthase: JR347_02070.
Step 6: 2-C-Methyl-D-erythritol 2,4-cyclodiphosphate <=> 1-Hydroxy-2-methyl-2-butenyl 4-diphosphate. 2-C-Methyl-D-erythritol 2,4-cyclodiphosphate + 2 Reduced ferredoxin <=> 1-Hydroxy-2-methyl-2-butenyl 4-diphosphate + H2O + 2 Oxidized ferredoxin (R08689, EC 1.17.7.1). Catalysed by (E)-4-hydroxy-3-methylbut-2-enyl-diphosphate synthase: ispG (JR347_16095). Alternatively: 1-Hydroxy-2-methyl-2-butenyl 4-diphosphate + H2O + Oxidized flavodoxin <=> 2-C-Methyl-D-erythritol 2,4-cyclodiphosphate + Reduced flavodoxin (R10859, EC 1.17.7.3). Catalysed by (E)-4-hydroxy-3-methylbut-2-enyl-diphosphate synthase: ispG.
Step 7: 1-Hydroxy-2-methyl-2-butenyl 4-diphosphate <=> Isopentenyl diphosphate. 1-Hydroxy-2-methyl-2-butenyl 4-diphosphate + 2 Reduced ferredoxin + 2 H+ <=> Isopentenyl diphosphate + 2 Oxidized ferredoxin + H2O (R05884, EC 1.17.7.4). Catalysed by 4-hydroxy-3-methylbut-2-en-1-yl diphosphate reductase: JR347_04030.
Step 8: Isopentenyl diphosphate <=> Dimethylallyl diphosphate (R01123, EC 5.3.3.2). Catalysed by isopentenyl-diphosphate Delta-isomerase: idi (JR347_10500).

Deoxyribonucleotide biosynthesis, ADP/GDP/CDP/UDP => dATP/dGTP/dCTP/dUTP (module M00053, complete in this genome)
Step 1: ADP <=> dADP. dADP + Thioredoxin disulfide + H2O <=> Thioredoxin + ADP (R02017, EC 1.17.4.1). Catalysed by ribonucleoside-diphosphate reductase alpha chain: JR347_05380; ribonucleoside-diphosphate reductase beta chain: JR347_05385.
Step 2: dADP <=> dATP. ATP + dADP <=> ADP + dATP (R01137, EC 2.7.4.6). Catalysed by nucleoside-diphosphate kinase: JR347_00130.
Step 3: New starting compound: GDP <=> dGDP. dGDP + Thioredoxin disulfide + H2O <=> GDP + Thioredoxin (R02019, EC 1.17.4.1). Catalysed by ribonucleoside-diphosphate reductase alpha chain: JR347_05380; ribonucleoside-diphosphate reductase beta chain: JR347_05385.
Step 4: dGDP <=> dGTP. ATP + dGDP <=> ADP + dGTP (R01857, EC 2.7.4.6). Catalysed by nucleoside-diphosphate kinase: JR347_00130.
Step 5: New starting compound: CDP <=> dCDP. dCDP + Thioredoxin disulfide + H2O <=> Thioredoxin + CDP (R02024, EC 1.17.4.1). Catalysed by ribonucleoside-diphosphate reductase alpha chain: JR347_05380; ribonucleoside-diphosphate reductase beta chain: JR347_05385.
Step 6: dCDP <=> dCTP. ATP + dCDP <=> ADP + dCTP (R02326, EC 2.7.4.6). Catalysed by nucleoside-diphosphate kinase: JR347_00130.
Step 7: New starting compound: UDP <=> dUDP. dUDP + Thioredoxin disulfide + H2O <=> Thioredoxin + UDP (R02018, EC 1.17.4.1). Catalysed by ribonucleoside-diphosphate reductase alpha chain: JR347_05380; ribonucleoside-diphosphate reductase beta chain: JR347_05385.
Step 8: dUDP <=> dUTP. ATP + dUDP <=> ADP + dUTP (R02331, EC 2.7.4.6). Catalysed by nucleoside-diphosphate kinase: JR347_00130.

Gluconeogenesis, oxaloacetate => fructose-6P (module M00003, complete in this genome)
Step 1: Oxaloacetate <=> Phosphoenolpyruvate. ATP + Oxaloacetate <=> ADP + Phosphoenolpyruvate + CO2 (R00341, EC 4.1.1.49). Catalysed by phosphoenolpyruvate carboxykinase (ATP): pckA (JR347_14240).
Step 2: Phosphoenolpyruvate <=> 2-Phospho-D-glycerate. Reaction R00658 (eno), as in step 9 of module M00001.
Step 3: 2-Phospho-D-glycerate <=> 3-Phospho-D-glycerate. Reaction R01518 (JR347_15860, JR347_03270), as in step 8 of module M00001.
Step 4: 3-Phospho-D-glycerate <=> 3-Phospho-D-glyceroyl phosphate. Reaction R01512 (JR347_10035), as in step 7 of module M00001.
Step 5: 3-Phospho-D-glyceroyl phosphate <=> D-Glyceraldehyde 3-phosphate. Reaction R01061 (gap), as in step 6 of module M00001.
Step 6: D-Glyceraldehyde 3-phosphate <=> Glycerone phosphate. Reaction R01015 (JR347_02460), as in step 5 of module M00001.
Step 7: Glycerone phosphate + D-Glyceraldehyde 3-phosphate <=> D-Fructose 1,6-bisphosphate. Reaction R01068 (fbaA), as in step 4 of module M00001.
Step 8: D-Fructose 1,6-bisphosphate <=> D-Fructose 6-phosphate. D-Fructose 1,6-bisphosphate + H2O <=> D-Fructose 6-phosphate + Orthophosphate (R00762, EC 3.1.3.11). Catalysed by fructose-1,6-bisphosphatase I: fbp (JR347_00910).

Tryptophan biosynthesis, chorismate => tryptophan (module M00023, complete in this genome)
Step 1: Chorismate <=> Anthranilate. Chorismate + Ammonia <=> Anthranilate + Pyruvate + H2O (R00985, EC 4.1.3.27). Catalysed by anthranilate synthase component I: JR347_11070; anthranilate synthase component II: JR347_11075. Alternatively: Chorismate + L-Glutamine <=> Anthranilate + Pyruvate + L-Glutamate (R00986, EC 4.1.3.27). Catalysed by anthranilate synthase component I: JR347_11070; anthranilate synthase component II: JR347_11075.
Step 2: Anthranilate <=> N-(5-Phospho-D-ribosyl)anthranilate. N-(5-Phospho-D-ribosyl)anthranilate + Diphosphate <=> Anthranilate + 5-Phospho-alpha-D-ribose 1-diphosphate (R01073, EC 2.4.2.18). Catalysed by anthranilate phosphoribosyltransferase: trpD (JR347_11080).
Step 3: N-(5-Phospho-D-ribosyl)anthranilate <=> 1-(2-Carboxyphenylamino)-1-deoxy-D-ribulose 5-phosphate (R03509, EC 5.3.1.24). Catalysed by phosphoribosylanthranilate isomerase: JR347_11090.
Step 4: 1-(2-Carboxyphenylamino)-1-deoxy-D-ribulose 5-phosphate <=> Indoleglycerol phosphate. 1-(2-Carboxyphenylamino)-1-deoxy-D-ribulose 5-phosphate <=> Indoleglycerol phosphate + CO2 + H2O (R03508, EC 4.1.1.48). Catalysed by indole-3-glycerol phosphate synthase: trpC (JR347_11085).
Step 5: Indoleglycerol phosphate <=> L-Tryptophan. L-Serine + Indoleglycerol phosphate <=> L-Tryptophan + D-Glyceraldehyde 3-phosphate + H2O (R02722, EC 4.2.1.20). Catalysed by tryptophan synthase alpha chain: JR347_11100; tryptophan synthase beta chain: trpB (JR347_11095).

Histidine degradation, histidine => N-formiminoglutamate => glutamate (module M00045, complete in this genome)
Step 1: L-Histidine <=> Urocanate. L-Histidine <=> Urocanate + Ammonia (R01168, EC 4.3.1.3). Catalysed by histidine ammonia-lyase: hutH (JR347_10350).
Step 2: Urocanate <=> 4-Imidazolone-5-propanoate. 4-Imidazolone-5-propanoate <=> Urocanate + H2O (R02914, EC 4.2.1.49). Catalysed by urocanate hydratase: JR347_12400.
Step 3: 4-Imidazolone-5-propanoate <=> N-Formimino-L-glutamate. 4-Imidazolone-5-propanoate + H2O <=> N-Formimino-L-glutamate (R02288, EC 3.5.2.7). Catalysed by imidazolonepropionase: JR347_10165.
Step 4: N-Formimino-L-glutamate <=> N-Formyl-L-glutamate. N-Formimino-L-glutamate + H2O <=> N-Formyl-L-glutamate + Ammonia (R02286, EC 3.5.3.13). Catalysed by formimidoylglutamate deiminase: hutF (JR347_02645).
Step 5: N-Formyl-L-glutamate <=> L-Glutamate. N-Formyl-L-glutamate + H2O <=> Formate + L-Glutamate (R00525, EC 3.5.1.68). Catalysed by N-formylglutamate deformylase: JR347_02650.
  Alternative to steps 4-5: N-Formimino-L-glutamate <=> L-Glutamate. N-Formimino-L-glutamate + H2O <=> L-Glutamate + Formamide (R02285, EC 3.5.3.8). Catalysed by formiminoglutamase: JR347_05540.

Glyoxylate cycle (module M00012, complete in this genome)
Step 1: Acetyl-CoA + Oxaloacetate <=> Citrate. Reaction R00351 (JR347_11790), as in step 1 of module M00009.
Step 2: Citrate <=> cis-Aconitate. Reaction R01325 (JR347_11365), as in step 2 of module M00009.
Step 3: cis-Aconitate <=> Isocitrate. Reaction R01900 (JR347_11365), as in step 2 of module M00009.
Step 4: Isocitrate <=> Glyoxylate. Isocitrate <=> Succinate + Glyoxylate (R00479, EC 4.1.3.1). Catalysed by isocitrate/methylisocitrate lyase: aceA (JR347_05140).
Step 5: Acetyl-CoA + Glyoxylate <=> (S)-Malate. (S)-Malate + CoA <=> Acetyl-CoA + H2O + Glyoxylate (R00472, EC 2.3.3.9). Catalysed by malate synthase: aceB (JR347_05135).
Step 6: (S)-Malate <=> Oxaloacetate. Reaction R00342 (mdh), as in step 10 of module M00009.

Lycopene biosynthesis, geranylgeranyl-PP => lycopene (module M00097, complete in this genome)
Step 1: Geranylgeranyl diphosphate <=> Prephytoene diphosphate. 2 Geranylgeranyl diphosphate <=> Diphosphate + Prephytoene diphosphate (R02065, EC 2.5.1.32). Catalysed by 15-cis-phytoene synthase: JR347_10505.
Step 2: Prephytoene diphosphate <=> 15-cis-Phytoene. Prephytoene diphosphate <=> Diphosphate + 15-cis-Phytoene (R04218, EC 2.5.1.32). Catalysed by 15-cis-phytoene synthase: JR347_10505.
Step 3: 15-cis-Phytoene <=> 15,9'-dicis-Phytofluene. Reaction R09653. No gene is listed for this step.
Step 4: 15,9'-dicis-Phytofluene <=> 9,15,9'-tricis-zeta-Carotene. Reaction R09654. No gene is listed for this step.
Step 5: 9,15,9'-tricis-zeta-Carotene <=> 9,9'-dicis-zeta-Carotene. Reaction R09655. No gene is listed for this step.
Step 6: 9,9'-dicis-zeta-Carotene <=> 7,9,9'-tricis-Neurosporene. Reaction R09656. No gene is listed for this step.
Step 7: 7,9,9'-tricis-Neurosporene <=> 7,9,7',9'-tetracis-Lycopene. Reaction R09658. No gene is listed for this step.
Step 8: 7,9,7',9'-tetracis-Lycopene <=> Lycopene. Reaction R07512. No gene is listed for this step.
Step 9: From the product of step 2: 15-cis-Phytoene <=> all-trans-Phytofluene. 15-cis-Phytoene + Acceptor <=> all-trans-Phytofluene + Reduced acceptor (R09692, EC 1.3.99.28, 1.3.99.29, 1.3.99.31). Catalysed by phytoene desaturase: crtI (JR347_10510).
Step 10: all-trans-Phytofluene <=> all-trans-zeta-Carotene. all-trans-Phytofluene + Acceptor <=> all-trans-zeta-Carotene + Reduced acceptor (R04787, EC 1.3.99.28, 1.3.99.29, 1.3.99.31). Catalysed by phytoene desaturase: crtI.
Step 11: all-trans-zeta-Carotene <=> all-trans-Neurosporene. all-trans-zeta-Carotene + Reduced acceptor + Oxygen <=> all-trans-Neurosporene + 2 H2O + Acceptor (R04798, EC 1.3.99.26, 1.3.99.28, 1.3.99.31). Catalysed by phytoene desaturase: crtI.
Step 12: all-trans-Neurosporene <=> Lycopene. all-trans-Neurosporene + Reduced acceptor + Oxygen <=> Lycopene + Acceptor + 2 H2O (R04800, EC 1.3.99.26, 1.3.99.31). Catalysed by phytoene desaturase: crtI.

Guanine ribonucleotide biosynthesis, IMP => GDP,GTP (module M00050, complete in this genome)
Step 1: IMP <=> Xanthosine 5'-phosphate. IMP + NAD+ + H2O <=> Xanthosine 5'-phosphate + NADH + H+ (R01130, EC 1.1.1.205). Catalysed by IMP dehydrogenase: guaB (JR347_04705).
Step 2: Xanthosine 5'-phosphate <=> GMP. ATP + Xanthosine 5'-phosphate + Ammonia <=> AMP + Diphosphate + GMP (R01230, EC 6.3.5.2). Catalysed by GMP synthase (glutamine-hydrolysing): guaA (JR347_10140). Alternatively: ATP + Xanthosine 5'-phosphate + L-Glutamine + H2O <=> AMP + Diphosphate + GMP + L-Glutamate (R01231, EC 6.3.5.2). Catalysed by GMP synthase (glutamine-hydrolysing): guaA.
Step 3: GMP <=> GDP. ATP + GMP <=> ADP + GDP (R00332, EC 2.7.4.8). Catalysed by guanylate kinase: gmk (JR347_01620).
Step 4: GDP <=> GTP. ATP + GDP <=> ADP + GTP (R00330, EC 2.7.4.6). Catalysed by nucleoside-diphosphate kinase: JR347_00130.

Pyrimidine ribonucleotide biosynthesis, UMP => UDP/UTP,CDP/CTP (module M00052, complete in this genome)
Step 1: UMP <=> UDP. ATP + UMP <=> ADP + UDP (R00158, EC 2.7.4.22). Catalysed by uridylate kinase: JR347_01595.
Step 2: UDP <=> UTP. ATP + UDP <=> ADP + UTP (R00156, EC 2.7.4.6). Catalysed by nucleoside-diphosphate kinase: JR347_00130.
Step 3: UTP <=> CTP. ATP + UTP + Ammonia <=> ADP + Orthophosphate + CTP (R00571, EC 6.3.4.2). Catalysed by CTP synthase: JR347_10985. Alternatively: ATP + UTP + L-Glutamine + H2O <=> ADP + Orthophosphate + CTP + L-Glutamate (R00573, EC 6.3.4.2). Catalysed by CTP synthase: JR347_10985.
Step 4: CTP <=> CDP. ATP + CDP <=> ADP + CTP (R00570, EC 2.7.4.6). Catalysed by nucleoside-diphosphate kinase: JR347_00130.

ADP-LDmanHep biosynthesis, sedoheptulose-7P => ADP-LDmanHep (module M00064, complete in this genome)
Step 1: Sedoheptulose 7-phosphate <=> D-glycero-beta-D-manno-Heptose 7-phosphate (R05645, EC 5.3.1.28). Catalysed by D-sedoheptulose 7-phosphate isomerase: lpcA (JR347_07480).
Step 2: D-glycero-beta-D-manno-Heptose 7-phosphate <=> D-glycero-beta-D-manno-Heptose 1,7-bisphosphate. ATP + D-glycero-beta-D-manno-Heptose 7-phosphate <=> ADP + D-glycero-beta-D-manno-Heptose 1,7-bisphosphate (R05646, EC 2.7.1.167). Catalysed by D-glycero-beta-D-manno-heptose-7-phosphate kinase: JR347_01700.
Step 3: D-glycero-beta-D-manno-Heptose 1,7-bisphosphate <=> D-glycero-beta-D-manno-Heptose 1-phosphate. D-glycero-beta-D-manno-Heptose 1,7-bisphosphate + H2O <=> D-glycero-beta-D-manno-Heptose 1-phosphate + Orthophosphate (R05647, EC 3.1.3.82). Catalysed by D-glycero-D-manno-heptose 1,7-bisphosphate phosphatase: JR347_09395.
Step 4: D-glycero-beta-D-manno-Heptose 1-phosphate <=> ADP-D-glycero-beta-D-manno-heptose. ATP + D-glycero-beta-D-manno-Heptose 1-phosphate <=> Diphosphate + ADP-D-glycero-beta-D-manno-heptose (R05644, EC 2.7.7.70). Catalysed by D-glycero-beta-D-manno-heptose 1-phosphate adenylyltransferase: rfaE2 (JR347_05905).
Step 5: ADP-D-glycero-beta-D-manno-heptose <=> ADP-L-glycero-beta-D-manno-heptose (R05176, EC 5.1.3.20). Catalysed by ADP-L-glycero-D-manno-heptose 6-epimerase: rfaD (JR347_17140).

Pentose phosphate pathway, non-oxidative phase, fructose-6P => ribose-5P (module M00007, complete in this genome)
Step 1: D-Fructose 6-phosphate + D-Glyceraldehyde 3-phosphate <=> D-Erythrose 4-phosphate + D-Xylulose 5-phosphate (R01067, EC 2.2.1.1). Catalysed by transketolase: JR347_14325, JR347_14330.
Step 2: D-Erythrose 4-phosphate + D-Fructose 6-phosphate <=> Sedoheptulose 7-phosphate + D-Glyceraldehyde 3-phosphate. Sedoheptulose 7-phosphate + D-Glyceraldehyde 3-phosphate <=> D-Erythrose 4-phosphate + D-Fructose 6-phosphate (R08575, EC 2.2.1.2). Catalysed by transaldolase: fsa (JR347_11035).
Step 3: Sedoheptulose 7-phosphate + D-Glyceraldehyde 3-phosphate <=> D-Ribose 5-phosphate + D-Xylulose 5-phosphate (R01641, EC 2.2.1.1). Catalysed by transketolase: JR347_14325, JR347_14330.
Step 4: D-Xylulose 5-phosphate <=> D-Ribulose 5-phosphate. D-Ribulose 5-phosphate <=> D-Xylulose 5-phosphate (R01529, EC 5.1.3.1). Catalysed by ribulose-phosphate 3-epimerase: JR347_12340.
Step 5: D-Ribulose 5-phosphate <=> D-Ribose 5-phosphate. D-Ribose 5-phosphate <=> D-Ribulose 5-phosphate (R01056, EC 5.3.1.6). Catalysed by ribose 5-phosphate isomerase B: rpiB (JR347_05695).

Coenzyme A biosynthesis, pantothenate => CoA (module M00120, complete in this genome)
Step 1: Pantothenate <=> D-4'-Phosphopantothenate. ATP + Pantothenate <=> ADP + D-4'-Phosphopantothenate (R03018, EC 2.7.1.33). Catalysed by type III pantothenate kinase: JR347_06590.
Step 2: D-4'-Phosphopantothenate <=> (R)-4'-Phosphopantothenoyl-L-cysteine. CTP + D-4'-Phosphopantothenate + L-Cysteine <=> CMP + Diphosphate + (R)-4'-Phosphopantothenoyl-L-cysteine (R04231, EC 6.3.2.5). Catalysed by phosphopantothenoylcysteine decarboxylase / phosphopantothenate---cysteine ligase: coaBC (JR347_07650).
Step 3: (R)-4'-Phosphopantothenoyl-L-cysteine <=> Pantetheine 4'-phosphate. (R)-4'-Phosphopantothenoyl-L-cysteine <=> Pantetheine 4'-phosphate + CO2 (R03269, EC 4.1.1.36). Catalysed by phosphopantothenoylcysteine decarboxylase / phosphopantothenate---cysteine ligase: coaBC.
Step 4: Pantetheine 4'-phosphate <=> Dephospho-CoA. ATP + Pantetheine 4'-phosphate <=> Diphosphate + Dephospho-CoA (R03035, EC 2.7.7.3). Catalysed by pantetheine-phosphate adenylyltransferase: coaD (JR347_08315).
Step 5: Dephospho-CoA <=> CoA. ATP + Dephospho-CoA <=> ADP + CoA (R00130, EC 2.7.1.24). Catalysed by dephospho-CoA kinase: JR347_03125.

Biotin biosynthesis, pimeloyl-ACP/CoA => biotin (module M00123, complete in this genome)
Step 1: Pimeloyl-[acyl-carrier protein] <=> 8-Amino-7-oxononanoate. Pimeloyl-[acyl-carrier protein] + L-Alanine <=> 8-Amino-7-oxononanoate + Acyl-carrier protein + CO2 (R10124, EC 2.3.1.47). Catalysed by 8-amino-7-oxononanoate synthase: JR347_17040.
Step 2: New starting compound: Pimeloyl-CoA <=> 8-Amino-7-oxononanoate. Pimeloyl-CoA + L-Alanine <=> 8-Amino-7-oxononanoate + CoA + CO2 (R03210, EC 2.3.1.47). Catalysed by 8-amino-7-oxononanoate synthase: JR347_17040.
Step 3: 8-Amino-7-oxononanoate <=> 7,8-Diaminononanoate. S-Adenosyl-L-methionine + 8-Amino-7-oxononanoate <=> S-Adenosyl-4-methylthio-2-oxobutanoate + 7,8-Diaminononanoate (R03231, EC 2.6.1.62). Catalysed by adenosylmethionine---8-amino-7-oxononanoate aminotransferase: bioA (JR347_17050).
Step 4: 7,8-Diaminononanoate <=> Dethiobiotin. ATP + 7,8-Diaminononanoate + CO2 <=> ADP + Orthophosphate + Dethiobiotin (R03182, EC 6.3.3.3). Catalysed by dethiobiotin synthetase: bioD (JR347_17045).
Step 5: Dethiobiotin <=> Biotin. Dethiobiotin + Sulfur donor + 2 S-Adenosyl-L-methionine + 2 e- + 2 H+ <=> Biotin + 2 L-Methionine + 2 5'-Deoxyadenosine (R01078, EC 2.8.1.6). Catalysed by biotin synthase: bioB (JR347_15435).

Molybdenum cofactor biosynthesis, GTP => molybdenum cofactor (module M00880, complete in this genome)
Step 1: GTP <=> (8S)-3',8-Cyclo-7,8-dihydroguanosine 5'-triphosphate. GTP + S-Adenosyl-L-methionine + Reduced acceptor <=> (8S)-3',8-Cyclo-7,8-dihydroguanosine 5'-triphosphate + 5'-Deoxyadenosine + L-Methionine + Acceptor (R09394, EC 4.1.99.22). Catalysed by GTP 3',8-cyclase: moaA (JR347_10275).
Step 2: (8S)-3',8-Cyclo-7,8-dihydroguanosine 5'-triphosphate <=> Precursor Z. (8S)-3',8-Cyclo-7,8-dihydroguanosine 5'-triphosphate + H2O <=> Precursor Z + Diphosphate (R11372, EC 4.6.1.17). Catalysed by cyclic pyranopterin monophosphate synthase: moaC (JR347_10295).
Step 3: Precursor Z <=> Molybdopterin. Precursor Z + 2 Thiocarboxy-[sulfur-carrier protein] <=> Molybdopterin + 2 Sulfur-carrier protein (R09395, EC 2.8.1.12). Catalysed by molybdopterin synthase catalytic subunit: JR347_10285.
Step 4: Molybdopterin <=> Adenylated molybdopterin. ATP + Molybdopterin <=> Diphosphate + Adenylated molybdopterin (R09726, EC 2.7.7.75). Catalysed by molybdopterin adenylyltransferase: mog (JR347_11270).
Step 5: Adenylated molybdopterin <=> Molybdoenzyme molybdenum cofactor. Adenylated molybdopterin + Molybdate <=> Molybdoenzyme molybdenum cofactor + AMP + H2O (R09735, EC 2.10.1.1). Catalysed by molybdopterin molybdotransferase: JR347_10300.

Adenine ribonucleotide biosynthesis, IMP => ADP,ATP (module M00049, complete in this genome)
Step 1: IMP <=> N6-(1,2-Dicarboxyethyl)-AMP. GTP + IMP + L-Aspartate <=> GDP + Orthophosphate + N6-(1,2-Dicarboxyethyl)-AMP (R01135, EC 6.3.4.4). Catalysed by adenylosuccinate synthase: JR347_17090.
Step 2: N6-(1,2-Dicarboxyethyl)-AMP <=> AMP. N6-(1,2-Dicarboxyethyl)-AMP <=> Fumarate + AMP (R01083, EC 4.3.2.2). Catalysed by adenylosuccinate lyase: purB.
Step 3: AMP <=> ADP. ATP + AMP <=> 2 ADP (R00127, EC 2.7.4.3). Catalysed by adenylate kinase: JR347_00240.
Step 4: ADP <=> ATP. ATP + NDP <=> ADP + Nucleoside triphosphate (R00331, EC 2.7.4.6). Catalysed by nucleoside-diphosphate kinase: JR347_00130.

CMP-KDO biosynthesis, ribulose-5P => CMP-KDO (module M00063, complete in this genome)
Step 1: D-Ribulose 5-phosphate <=> D-Arabinose 5-phosphate. D-Arabinose 5-phosphate <=> D-Ribulose 5-phosphate (R01530, EC 5.3.1.13). Catalysed by arabinose-5-phosphate isomerase: JR347_05315.
Step 2: D-Arabinose 5-phosphate <=> 3-Deoxy-D-manno-octulosonate 8-phosphate. 3-Deoxy-D-manno-octulosonate 8-phosphate + Orthophosphate <=> Phosphoenolpyruvate + D-Arabinose 5-phosphate + H2O (R03254, EC 2.5.1.55). Catalysed by 2-dehydro-3-deoxyphosphooctonate aldolase (KDO 8-P synthase): kdsA (JR347_14665).
Step 3: 3-Deoxy-D-manno-octulosonate 8-phosphate <=> 3-Deoxy-D-manno-octulosonate. 3-Deoxy-D-manno-octulosonate 8-phosphate + H2O <=> 3-Deoxy-D-manno-octulosonate + Orthophosphate (R03350, EC 3.1.3.45). Catalysed by 3-deoxy-D-manno-octulosonate 8-phosphate phosphatase (KDO 8-P phosphatase): JR347_14670.
Step 4: 3-Deoxy-D-manno-octulosonate <=> CMP-3-deoxy-D-manno-octulosonate. CTP + 3-Deoxy-D-manno-octulosonate <=> Diphosphate + CMP-3-deoxy-D-manno-octulosonate (R03351, EC 2.7.7.38). Catalysed by 3-deoxy-manno-octulosonate cytidylyltransferase (CMP-KDO synthetase): kdsB (JR347_08280).

C1-unit interconversion, prokaryotes (module M00140, complete in this genome)
Step 1: Tetrahydrofolate <=> 5,10-Methylenetetrahydrofolate. 5,10-Methylenetetrahydrofolate + Glycine + H2O <=> Tetrahydrofolate + L-Serine (R00945, EC 2.1.2.1). Catalysed by glycine hydroxymethyltransferase: JR347_05705.
Step 2: 5,10-Methylenetetrahydrofolate <=> 5,10-Methenyltetrahydrofolate. 5,10-Methylenetetrahydrofolate + NADP+ <=> 5,10-Methenyltetrahydrofolate + NADPH (R01220, EC 1.5.1.5). Catalysed by methylenetetrahydrofolate dehydrogenase (NADP+) / methenyltetrahydrofolate cyclohydrolase: JR347_17185.
Step 3: 5,10-Methenyltetrahydrofolate <=> 10-Formyltetrahydrofolate. 5,10-Methenyltetrahydrofolate + H2O <=> 10-Formyltetrahydrofolate + H+ (R01655, EC 3.5.4.9). Catalysed by methylenetetrahydrofolate dehydrogenase (NADP+) / methenyltetrahydrofolate cyclohydrolase: JR347_17185.
Step 4: 10-Formyltetrahydrofolate <=> Tetrahydrofolate. Tetrahydrofolate + Formate + ATP <=> ADP + Orthophosphate + 10-Formyltetrahydrofolate (R00943, EC 6.3.4.3). Catalysed by formate--tetrahydrofolate ligase: JR347_08600.

Glycine cleavage system (module M00621, complete in this genome)
Step 1: Glycine + Lipoylprotein <=> [Protein]-S8-aminomethyldihydrolipoyllysine + CO2 (R03425, EC 1.4.4.2). Catalysed by glycine cleavage system P protein (glycine dehydrogenase): gcvP (JR347_02030).
Step 2: [Protein]-S8-aminomethyldihydrolipoyllysine + Tetrahydrofolate <=> Dihydrolipoylprotein + 5,10-Methylenetetrahydrofolate + Ammonia (R04125, EC 2.1.2.10). Catalysed by glycine cleavage system T protein (aminomethyltransferase): gcvT (JR347_01160).
Step 3: Dihydrolipoylprotein <=> Lipoylprotein. Dihydrolipoylprotein + NAD+ <=> Lipoylprotein + NADH + H+ (R03815, EC 1.8.1.4). Catalysed by dihydrolipoyl dehydrogenase: lpdA, JR347_11195.
Step 4: From the substrate of step 2: Glycine + Tetrahydrofolate <=> Ammonia + 5,10-Methylenetetrahydrofolate. Glycine + Tetrahydrofolate + NAD+ <=> 5,10-Methylenetetrahydrofolate + Ammonia + CO2 + NADH + H+ (R01221, EC 1.4.1.27). Catalysed by glycine cleavage system P protein (glycine dehydrogenase): gcvP; dihydrolipoyl dehydrogenase: lpdA, JR347_11195; glycine cleavage system T protein (aminomethyltransferase): gcvT; glycine cleavage system H protein: gcvH (JR347_18270).

Fatty acid biosynthesis, initiation (module M00082, complete in this genome)
Step 1: Acetyl-CoA <=> Malonyl-CoA. ATP + Acetyl-CoA + HCO3- <=> ADP + Orthophosphate + Malonyl-CoA (R00742, EC 6.4.1.2). Catalysed by acetyl-CoA carboxylase, biotin carboxylase subunit: accC (JR347_15555); acetyl-CoA carboxylase carboxyl transferase subunit alpha: JR347_12380; acetyl-CoA carboxylase carboxyl transferase subunit beta: JR347_05465; acetyl-CoA carboxylase biotin carboxyl carrier protein: accB (JR347_15550).
Step 2: Malonyl-CoA <=> Malonyl-[acyl-carrier protein]. Malonyl-CoA + Acyl-carrier protein <=> CoA + Malonyl-[acyl-carrier protein] (R01626, EC 2.3.1.39). Catalysed by [acyl-carrier-protein] S-malonyltransferase: fabD (JR347_15450).
Step 3: From the substrate of step 1: Acetyl-CoA <=> Acetyl-[acyl-carrier protein]. Reaction R01624. No gene is listed for this step.
Step 4: Acetyl-[acyl-carrier protein] + Malonyl-[acyl-carrier protein] <=> Acetoacetyl-[acp]. Reaction R04355 (fabF), as in step 1 of module M00083.
  Alternative to steps 3-4: Acetyl-CoA + Malonyl-[acyl-carrier protein] <=> Acetoacetyl-[acp]. Acetyl-CoA + Malonyl-[acyl-carrier protein] <=> Acetoacetyl-[acp] + CoA + CO2 (R10707, EC 2.3.1.180). Catalysed by 3-oxoacyl-[acyl-carrier-protein] synthase III: JR347_07265, JR347_10445, JR347_15540.

dTDP-L-Rha biosynthesis, Glc-1P => dTDP-L-Rha (module M00793, complete in this genome)
Step 1: D-Glucose 1-phosphate <=> dTDP-glucose. dTTP + D-Glucose 1-phosphate <=> Diphosphate + dTDP-glucose (R02328, EC 2.7.7.24). Catalysed by glucose-1-phosphate thymidylyltransferase: rfbA (JR347_04885), JR347_18215.
Step 2: dTDP-glucose <=> dTDP-4-oxo-6-deoxy-D-glucose. dTDP-glucose <=> dTDP-4-oxo-6-deoxy-D-glucose + H2O (R06513, EC 4.2.1.46). Catalysed by dTDP-glucose 4,6-dehydratase: JR347_02380, rfbB (JR347_04875).
Step 3: dTDP-4-oxo-6-deoxy-D-glucose <=> dTDP-4-dehydro-beta-L-rhamnose (R06514, EC 5.1.3.13). Catalysed by dTDP-4-dehydrorhamnose 3,5-epimerase: rfbC (JR347_04880).
Step 4: dTDP-4-dehydro-beta-L-rhamnose <=> dTDP-L-rhamnose. dTDP-L-rhamnose + NADP+ <=> dTDP-4-dehydro-beta-L-rhamnose + NADPH + H+ (R02777, EC 1.1.1.133). Catalysed by dTDP-4-dehydrorhamnose reductase: JR347_07415.

Lipoic acid biosynthesis, plants and bacteria, octanoyl-ACP => dihydrolipoyl-E2/H (module M00881, complete in this genome)
Step 1: Octanoyl-[acp] <=> [Lipoyl-carrier protein E2]-N6-octanoyl-L-lysine. Octanoyl-[acp] + Lipoyl-carrier protein E2 <=> [Lipoyl-carrier protein E2]-N6-octanoyl-L-lysine + Acyl-carrier protein (R12427, EC 2.3.1.181). Catalysed by lipoyl(octanoyl) transferase: lipB (JR347_03035).
Step 2: [Lipoyl-carrier protein E2]-N6-octanoyl-L-lysine <=> Enzyme N6-(dihydrolipoyl)lysine. [Lipoyl-carrier protein E2]-N6-octanoyl-L-lysine + [Fe-S] cluster scaffold protein carrying a [4Fe-4S]2+ cluster + 2 S-Adenosyl-L-methionine + 2 Reduced [2Fe-2S] ferredoxin + 8 H+ <=> Enzyme N6-(dihydrolipoyl)lysine + [Fe-S] cluster scaffold protein + 2 Hydrogen sulfide + 4 Fe2+ + 2 L-Methionine + 2 5'-Deoxyadenosine + 2 Oxidized [2Fe-2S] ferredoxin (R12423, EC 2.8.1.8). Catalysed by lipoyl synthase: lipA (JR347_02035).
Step 3: From the substrate of step 1: Octanoyl-[acp] <=> [Glycine cleavage system H]-N6-octanoyl-L-lysine. Octanoyl-[acp] + Glycine cleavage system H <=> [Glycine cleavage system H]-N6-octanoyl-L-lysine + Acyl-carrier protein (R12428, EC 2.3.1.181). Catalysed by lipoyl(octanoyl) transferase: lipB.
Step 4: [Glycine cleavage system H]-N6-octanoyl-L-lysine <=> Dihydrolipoylprotein. [Glycine cleavage system H]-N6-octanoyl-L-lysine + [Fe-S] cluster scaffold protein carrying a [4Fe-4S]2+ cluster + 2 S-Adenosyl-L-methionine + 2 Reduced [2Fe-2S] ferredoxin + 8 H+ <=> Dihydrolipoylprotein + [Fe-S] cluster scaffold protein + 2 Hydrogen sulfide + 4 Fe2+ + 2 L-Methionine + 2 5'-Deoxyadenosine + 2 Oxidized [2Fe-2S] ferredoxin (R12424, EC 2.8.1.8). Catalysed by lipoyl synthase: lipA.

UDP-GalNAcA biosynthesis, UDP-GlcNAc => UDP-GalNAcA (module M01036, complete in this genome)
Step 1: UDP-N-acetyl-alpha-D-glucosamine <=> UDP-N-acetyl-2-amino-2-deoxy-D-glucuronate. UDP-N-acetyl-alpha-D-glucosamine + 2 NAD+ + H2O <=> UDP-N-acetyl-2-amino-2-deoxy-D-glucuronate + 2 NADH + 2 H+ (R00421, EC 1.1.1.136). Catalysed by UDP-N-acetyl-D-glucosamine/UDP-N-acetyl-D-galactosamine dehydrogenase: JR347_04895.
Step 2: UDP-N-acetyl-2-amino-2-deoxy-D-glucuronate <=> UDP-N-acetyl-D-galactosaminuronic acid (R08706, EC 5.1.3.45). Catalysed by UDP-N-acetylglucosamine/UDP-N-acetyl-alpha-D-glucosaminouronate 4-epimerase: JR347_04900.
Step 3: From the substrate of step 1: UDP-N-acetyl-alpha-D-glucosamine <=> UDP-N-acetyl-D-galactosamine (R00418, EC 5.1.3.7). Catalysed by UDP-N-acetylglucosamine/UDP-N-acetyl-alpha-D-glucosaminouronate 4-epimerase: JR347_04900.
Step 4: UDP-N-acetyl-D-galactosamine <=> UDP-N-acetyl-D-galactosaminuronic acid. UDP-N-acetyl-D-galactosamine + 2 NAD+ + H2O <=> UDP-N-acetyl-D-galactosaminuronic acid + 2 NADH + 2 H+ (R06894, EC 1.1.1.-). Catalysed by UDP-N-acetyl-D-glucosamine/UDP-N-acetyl-D-galactosamine dehydrogenase: JR347_04895.

Zeaxanthin biosynthesis, lycopene => beta-carotene => zeaxanthin (module M01045, complete in this genome)
Step 1: Lycopene <=> gamma-Carotene (R05341, EC 5.5.1.19). Catalysed by lycopene beta-cyclase: JR347_10455.
Step 2: gamma-Carotene <=> beta-Carotene (R03824, EC 5.5.1.19). Catalysed by lycopene beta-cyclase: JR347_10455.
Step 3: beta-Carotene => beta-Cryptoxanthin. beta-Carotene + 2 Reduced ferredoxin + H+ + Oxygen <=> beta-Cryptoxanthin + 2 Oxidized ferredoxin + H2O (R07558, EC 1.14.15.24). Catalysed by beta-carotene 3-hydroxylase: JR347_10470.
Step 4: beta-Cryptoxanthin => Zeaxanthin. beta-Cryptoxanthin + 2 Reduced ferredoxin + H+ + Oxygen <=> Zeaxanthin + 2 Oxidized ferredoxin + H2O (R07559, EC 1.14.15.24). Catalysed by beta-carotene 3-hydroxylase: JR347_10470.

C10-C20 isoprenoid biosynthesis, bacteria (module M00364, complete in this genome)
Step 1: Dimethylallyl diphosphate + Isopentenyl diphosphate <=> Geranyl diphosphate. Dimethylallyl diphosphate + Isopentenyl diphosphate <=> Diphosphate + Geranyl diphosphate (R01658, EC 2.5.1.1). Catalysed by geranylgeranyl diphosphate synthase, type II: JR347_03010.
Step 2: Geranyl diphosphate + Isopentenyl diphosphate <=> trans,trans-Farnesyl diphosphate. Geranyl diphosphate + Isopentenyl diphosphate <=> Diphosphate + trans,trans-Farnesyl diphosphate (R02003, EC 2.5.1.10). Catalysed by geranylgeranyl diphosphate synthase, type II: JR347_03010.
Step 3: trans,trans-Farnesyl diphosphate + Isopentenyl diphosphate <=> Geranylgeranyl diphosphate. trans,trans-Farnesyl diphosphate + Isopentenyl diphosphate <=> Diphosphate + Geranylgeranyl diphosphate (R02061, EC 2.5.1.29). Catalysed by geranylgeranyl diphosphate synthase, type II: JR347_03010.

Phosphatidylethanolamine (PE) biosynthesis, PA => PS => PE (module M00093, complete in this genome)
Step 1: Phosphatidate <=> CDP-diacylglycerol. CTP + Phosphatidate <=> Diphosphate + CDP-diacylglycerol (R01799, EC 2.7.7.41). Catalysed by phosphatidate cytidylyltransferase: JR347_04965.
Step 2: CDP-diacylglycerol <=> Phosphatidylserine. CDP-diacylglycerol + L-Serine <=> CMP + Phosphatidylserine (R01800, EC 2.7.8.8). Catalysed by CDP-diacylglycerol---serine O-phosphatidyltransferase: pssA (JR347_02280).
Step 3: Phosphatidylserine <=> Phosphatidylethanolamine. Phosphatidylserine <=> Phosphatidylethanolamine + CO2 (R02055, EC 4.1.1.65). Catalysed by phosphatidylserine decarboxylase: JR347_04955, JR347_12430.

GDP-Man biosynthesis, Fru-6P => GDP-Man (module M01000, complete in this genome)
Step 1: D-Fructose 6-phosphate <=> D-Mannose 6-phosphate. D-Mannose 6-phosphate <=> D-Fructose 6-phosphate (R00772, EC 5.3.1.8). Catalysed by mannose-6-phosphate isomerase: JR347_01930.
Step 2: D-Mannose 6-phosphate <=> D-Mannose 1-phosphate (R01818, EC 5.4.2.8). Catalysed by phosphomannomutase: glmM (JR347_04610).
Step 3: D-Mannose 1-phosphate <=> GDP-mannose. GTP + D-Mannose 1-phosphate <=> Diphosphate + GDP-mannose (R00885, EC 2.7.7.13). Catalysed by mannose-1-phosphate guanylyltransferase: JR347_05310.

Cysteine biosynthesis, homocysteine + serine => cysteine (module M00338, complete in this genome)
Step 1: L-Serine + L-Homocysteine <=> L-Cystathionine. L-Serine + L-Homocysteine <=> L-Cystathionine + H2O (R01290, EC 4.2.1.22). Catalysed by cystathionine beta-synthase: JR347_09615.
Step 2: L-Cystathionine <=> L-Cysteine. L-Cystathionine + H2O <=> L-Cysteine + Ammonia + 2-Oxobutanoate (R01001, EC 4.4.1.1). Catalysed by cystathionine gamma-lyase: JR347_16995.

Proline degradation, proline => glutamate (module M00970, complete in this genome)
Step 1: L-Proline <=> (S)-1-Pyrroline-5-carboxylate. L-Proline + Quinone <=> (S)-1-Pyrroline-5-carboxylate + Hydroquinone (R01253, EC 1.5.5.2). Catalysed by proline dehydrogenase: JR347_01280.
